One subsystem of Path2Models BMID000000141708, a genome-scale metabolic model of Thermincola potens (strain JR): 1 reaction and 2 genes.
The model assigns no subsystems; reactions are grouped by the KEGG pathway of their KEGG reaction, so a group may be only a fragment of its pathway. Arrows are two-way because the pipeline did not curate directions.

1. sedoheptulose-7-phosphate:D-glyceraldehyde-3-phosphate glycolaldehydetransferase, EC 2.2.1.-, 2.2.1.1
   sedoheptulose 7-phosphate(2-) + 1-deoxy-1-imino-D-erythrose 4-phosphate <-> 3-amino-3-deoxy-D-fructose 6-phosphate + D-ribose 5-phosphate  (intracellular)
   Genes: TherJR_2764 or TherJR_2765

Subsystem: Biosynthesis of ansamycins